Valine, leucine and isoleucine biosynthesis in an organism or community that the file does not name
Subsystem of model_iRV930 (hongzhonglu/AlphaGEM), a genome-scale metabolic model of an organism or community that the file does not name. It holds 17 reactions and 10 genes.

reaction | equation | compartment | EC | gene rule | PMID
R04426_C25__cyto: (2R,3S)-3-Isopropylmalate+NAD+<=>(2S)-2-Isopropyl-3-oxosuccinate+NADH+H+ | (2R,3S)-3-Isopropylmalate + NAD+ <-> NADH + H+ + (2S)-2-Isopropyl-3-oxosuccinate | CYTOPLASM | 1.1.1.85 | LEU2 [CAALFM_C700400WA] | -
R01652_C25__cyto: (2S)-2-Isopropyl-3-oxosuccinate=>4-Methyl-2-oxopentanoate+CO2 | (2S)-2-Isopropyl-3-oxosuccinate -> 4-Methyl-2-oxopentanoate + CO2 | CYTOPLASM | 1.1.1.85 | LEU2 [CAALFM_C700400WA] | -
R01090_C25__cyto: L-Leucine+2-Oxoglutarate<=>4-Methyl-2-oxopentanoate+L-Glutamate | L-Leucine + 2-Oxoglutarate <-> 4-Methyl-2-oxopentanoate + L-Glutamate | CYTOPLASM | 2.6.1.42, 2.6.1.6, 2.6.1.67 | BAT21 [CAALFM_C204230WA] or BAT22 [CAALFM_C305590CA] | -
R01214_C25__cyto: L-Valine+2-Oxoglutarate<=>3-Methyl-2-oxobutanoicacid+L-Glutamate | 2-Oxoglutarate + L-Valine <-> 3-Methyl-2-oxobutanoic acid + L-Glutamate | CYTOPLASM | 2.6.1.42, 2.6.1.6 | BAT22 [CAALFM_C305590CA] or BAT21 [CAALFM_C204230WA] | -
R01213_C25__cyto: Acetyl-CoA+3-Methyl-2-oxobutanoicacid+H2O=>alpha-Isopropylmalate+CoA | Acetyl-CoA + 3-Methyl-2-oxobutanoic acid + H2O -> CoA + alpha-Isopropylmalate | CYTOPLASM | 2.3.3.13 | LEU42 [CAALFM_C209750WA] or LEU4 [CAALFM_C100170WA] | -
R03968_C25__cyto: alpha-Isopropylmalate<=>2-Isopropylmaleate+H2O | alpha-Isopropylmalate <-> 2-Isopropylmaleate + H2O | CYTOPLASM | 4.2.1.33 | LEU1 [CAALFM_CR00360CA] | -
R04001_C25__cyto: (2R,3S)-3-Isopropylmalate<=>2-Isopropylmaleate+H2O | (2R,3S)-3-Isopropylmalate <-> 2-Isopropylmaleate + H2O | CYTOPLASM | 4.2.1.33 | LEU1 [CAALFM_CR00360CA] | -
R04441_C24__mito: (R)-2,3-Dihydroxy-3-methylbutanoate<=>3-Methyl-2-oxobutanoicacid+H2O | (R)-2,3-Dihydroxy-3-methylbutanoate <-> H2O + 3-Methyl-2-oxobutanoic acid | mitochondrial | 4.2.1.9 | ILV3 [CAALFM_C505410CA] | -
R08648_C24__mito: Pyruvate+2-Oxobutanoate<=>(S)-2-Aceto-2-hydroxybutanoate+CO2 | 2-Oxobutanoate + Pyruvate <-> CO2 + (S)-2-Aceto-2-hydroxybutanoate | mitochondrial | 2.2.1.6 | ILV2 [CAALFM_C302320WA] | -
R05069_C24__mito: (S)-2-Aceto-2-hydroxybutanoate<=>(R)-3-Hydroxy-3-methyl-2-oxopentanoate | (S)-2-Aceto-2-hydroxybutanoate <-> (R)-3-Hydroxy-3-methyl-2-oxopentanoate | mitochondrial | 1.1.1.86 | ILV5 [CAALFM_C600870CA] | -
R05068_C24__mito: (R)-2,3-Dihydroxy-3-methylpentanoate+NADP+<=>(R)-3-Hydroxy-3-methyl-2-oxopentanoate+NADPH+H+ | (R)-2,3-Dihydroxy-3-methylpentanoate + NADP+ <-> NADPH + (R)-3-Hydroxy-3-methyl-2-oxopentanoate + H+ | mitochondrial | 1.1.1.86 | ILV5 [CAALFM_C600870CA] | -
R00226_C24__mito: 2Pyruvate=>(S)-2-Acetolactate+CO2 | 2 Pyruvate -> CO2 + (S)-2-Acetolactate | mitochondrial | 2.2.1.6 | ILV2 [CAALFM_C302320WA] | -
R05071_C24__mito: (S)-2-Acetolactate<=>3-Hydroxy-3-methyl-2-oxobutanoicacid | (S)-2-Acetolactate <-> 3-Hydroxy-3-methyl-2-oxobutanoic acid | mitochondrial | 1.1.1.86 | ILV5 [CAALFM_C600870CA] | -
R04440_C24__mito: (R)-2,3-Dihydroxy-3-methylbutanoate+NADP+<=>3-Hydroxy-3-methyl-2-oxobutanoicacid+NADPH+H+ | (R)-2,3-Dihydroxy-3-methylbutanoate + NADP+ <-> NADPH + H+ + 3-Hydroxy-3-methyl-2-oxobutanoic acid | mitochondrial | 1.1.1.86 | ILV5 [CAALFM_C600870CA] | -
R00996_C25__cyto: L-Threonine=>2-Oxobutanoate+Ammonia | L-Threonine -> Ammonia + 2-Oxobutanoate | CYTOPLASM | 4.3.1.19 | ILV1 [CAALFM_C206190WA] | -
R02199_C24__mito: L-Isoleucine+2-Oxoglutarate<=>(S)-3-Methyl-2-oxopentanoicacid+L-Glutamate | L-Isoleucine + 2-Oxoglutarate <-> (S)-3-Methyl-2-oxopentanoic acid + L-Glutamate | mitochondrial | 2.6.1.42 | BAT22 [CAALFM_C305590CA] or BAT21 [CAALFM_C204230WA] | -
R05070_C24__mito: (R)-2,3-Dihydroxy-3-methylpentanoate=>(S)-3-Methyl-2-oxopentanoicacid+H2O | (R)-2,3-Dihydroxy-3-methylpentanoate -> (S)-3-Methyl-2-oxopentanoic acid + H2O | mitochondrial | 4.2.1.9 | ILV3 [CAALFM_C505410CA] | -

Genes: LEU2, ILV5, BAT22, BAT21, ILV3, LEU1, ILV2, LEU42, LEU4, ILV1